aa_id (SysBioChalmers/nomenclature-toolbox): Nitrogen metabolism
Organism: an organism or community that the file does not name
5 reactions.
The model file names no subsystems; reactions are grouped by the subsystem or pathway that their identifiers have in BiGG, VMH, KEGG or MetaCyc, so a group may be only a fragment of its pathway.

reaction | equation | compartment | EC | gene rule | PMID
rxn05064_c0: carbamate hydro-lyase | 2 H+ + Carbamate <-> CO2 + NH3 | cytosol | 3.5.1.110, 4.2.1.104 | unknown gene | -
rxn01806_c0: Nitrous-oxide:(acceptor) oxidoreductase (NO-forming) | H2O + NAD + Nitrous oxide -> 2 H+ + NADH + 2 NO | cytosol | 1.7.1.14 | unknown gene | -
rxn00567_c0: Ferrocytochrome-c:oxygen oxidoreductase | H2O + Cytochrome c3+ + NO -> 2 H+ + Cytochrome c2+ + Nitrite | cytosol | 1.7.2.1 | unknown gene | -
rxn05893_c0: Ammonia:ferredoxin oxidoreductase | 8 H+ + Nitrite + 6 Reducedferredoxin -> 2 H2O + NH3 + 6 Oxidizedferredoxin | cytosol | 1.7.7.1 | unknown gene | -
rxn06874_c0: reduced ferredoxin:dinitrogen oxidoreductase (ATP-hydrolysing) | 6 H+ + 16 ADP + 16 Phosphate + 2 NH3 + 8 Oxidizedferredoxin + H2 -> 16 ATP + 16 H2O + 8 Reducedferredoxin + N2 | cytosol | 1.18.6.1 | unknown gene | -